Microbial metabolism in diverse environments - Oceanicoccus sagamiensis (part 2 of 2)
KEGG pathway osg01120
Organism: Oceanicoccus sagamiensis (Prokaryotes > Bacteria > other Gammaproteobacteria > Oceanicoccus)
Projected from a reference pathway through KEGG orthologs, so not all of it need apply to this organism.

## Further reactions
Succinate semialdehyde <=> Succinate. Succinate semialdehyde + NAD+ + H2O <=> Succinate + NADH + H+ (R00713, EC 1.2.1.16). Catalysed by succinate-semialdehyde dehydrogenase / glutarate-semialdehyde dehydrogenase: gabD.
Succinate semialdehyde <=> Succinate. Succinate semialdehyde + NADP+ + H2O <=> Succinate + NADPH + H+ (R00714, EC 1.2.1.16, 1.2.1.79). Catalysed by succinate-semialdehyde dehydrogenase / glutarate-semialdehyde dehydrogenase: gabD.
(S)-3-Hydroxybutanoyl-CoA <=> Acetoacetyl-CoA. (S)-3-Hydroxybutanoyl-CoA + NADP+ <=> Acetoacetyl-CoA + NADPH + H+ (R01976, EC 1.1.1.157). Catalysed by 3-hydroxybutyryl-CoA dehydrogenase: BST96_15000.
L-Glutamate <=> L-Glutamine. 2 L-Glutamate + NADP+ <=> L-Glutamine + 2-Oxoglutarate + NADPH + H+ (R00114, EC 1.4.1.13). Catalysed by glutamate synthase (NADPH) large chain: BST96_08815; glutamate synthase (NADPH) small chain: BST96_08820.
L-Glutamate <=> 2-Oxoglutarate. L-Glutamate + NAD+ + H2O <=> 2-Oxoglutarate + Ammonia + NADH + H+ (R00243, EC 1.4.1.2). Catalysed by glutamate dehydrogenase: BST96_19930.
2-Oxoglutarate <=> Succinyl-CoA. 2-Oxoglutarate + CoA + NAD+ <=> Succinyl-CoA + CO2 + NADH + H+ (R08549, EC 1.2.1.105). Catalysed by 2-oxoglutarate dehydrogenase E1 component: BST96_19695; dihydrolipoyl dehydrogenase: BST96_16930, BST96_19685; 2-oxoglutarate dehydrogenase E2 component (dihydrolipoamide succinyltransferase): BST96_19690.
4-Aminobutanoate <=> Succinate semialdehyde. 4-Aminobutanoate + 2-Oxoglutarate <=> Succinate semialdehyde + L-Glutamate (R01648, EC 2.6.1.19). Catalysed by 4-aminobutyrate aminotransferase / (S)-3-amino-2-methylpropionate transaminase / 5-aminovalerate transaminase: BST96_18790.
4-Aminobutanoate <=> Succinate semialdehyde. 4-Aminobutanoate + Pyruvate <=> Succinate semialdehyde + L-Alanine (R10178, EC 2.6.1.96). Catalysed by 4-aminobutyrate---pyruvate transaminase: BST96_06695.
L-Glutamate <=> L-Glutamyl-tRNA(Glu). tRNA(Glu) + L-Glutamate + ATP <=> L-Glutamyl-tRNA(Glu) + Diphosphate + AMP (R05578, EC 6.1.1.17). Catalysed by glutamyl-tRNA synthetase: BST96_13305.
L-Glutamyl-tRNA(Glu) <=> (S)-4-Amino-5-oxopentanoate. L-Glutamyl-tRNA(Glu) + NADPH + H+ <=> (S)-4-Amino-5-oxopentanoate + tRNA(Glu) + NADP+ (R04109, EC 1.2.1.70). Catalysed by glutamyl-tRNA reductase: BST96_11400.
(S)-4-Amino-5-oxopentanoate <=> 5-Aminolevulinate. 5-Aminolevulinate <=> (S)-4-Amino-5-oxopentanoate (R02272, EC 5.4.3.8). Catalysed by glutamate-1-semialdehyde 2,1-aminomutase: BST96_09990.
5-Aminolevulinate <=> Porphobilinogen. 2 5-Aminolevulinate <=> Porphobilinogen + 2 H2O (R00036, EC 4.2.1.24). Catalysed by porphobilinogen synthase: BST96_09985.
Hydroxymethylbilane <=> Uroporphyrinogen III. Hydroxymethylbilane <=> Uroporphyrinogen III + H2O (R03165, EC 4.2.1.75). Catalysed by uroporphyrinogen-III synthase: BST96_08480.
Uroporphyrinogen III <=> Precorrin 2. 2 S-Adenosyl-L-methionine + Uroporphyrinogen III <=> 2 S-Adenosyl-L-homocysteine + Precorrin 2 (R03194, EC 2.1.1.107). Catalysed by uroporphyrin-III C-methyltransferase / precorrin-2 dehydrogenase / sirohydrochlorin ferrochelatase: BST96_17680; uroporphyrin-III C-methyltransferase: BST96_08485.
Precorrin 2 <=> Sirohydrochlorin. Precorrin 2 + NAD+ <=> Sirohydrochlorin + NADH + H+ (R03947, EC 1.3.1.76). Catalysed by uroporphyrin-III C-methyltransferase / precorrin-2 dehydrogenase / sirohydrochlorin ferrochelatase: BST96_17680.
Isocitrate <=> Glyoxylate. Isocitrate <=> Succinate + Glyoxylate (R00479, EC 4.1.3.1). Catalysed by isocitrate/methylisocitrate lyase: BST96_03620.
3-Phospho-D-glycerate <=> 3-Phosphonooxypyruvate. 3-Phospho-D-glycerate + NAD+ <=> 3-Phosphonooxypyruvate + NADH + H+ (R01513, EC 1.1.1.95). Catalysed by D-3-phosphoglycerate dehydrogenase / 2-oxoglutarate reductase: BST96_05985, BST96_16420.
D-Ribose 5-phosphate <=> 5-Phospho-alpha-D-ribose 1-diphosphate. ATP + D-Ribose 5-phosphate <=> AMP + 5-Phospho-alpha-D-ribose 1-diphosphate (R01049, EC 2.7.6.1). Catalysed by ribose-phosphate pyrophosphokinase: BST96_11375.
Glutaconyl-1-CoA <=> Crotonoyl-CoA. Glutaconyl-1-CoA <=> Crotonoyl-CoA + CO2 (R03028, EC 1.3.8.6, 7.2.4.5). Catalysed by carboxybiotin decarboxylase: BST96_12340.
D-Lysine <=> 6-Amino-2-oxohexanoate. D-Lysine + 2-Oxo acid <=> 6-Amino-2-oxohexanoate + D-Amino acid (R02851, EC 2.6.1.21). Catalysed by D-alanine transaminase: BST96_01240.
L-Serine <=> O-Acetyl-L-serine. L-Serine + Acetyl-CoA <=> O-Acetyl-L-serine + CoA (R00586, EC 2.3.1.30). Catalysed by serine O-acetyltransferase: BST96_08845.
Hydrogen sulfide + O-Acetyl-L-serine <=> Acetate + L-Cysteine. O-Acetyl-L-serine + Hydrogen sulfide <=> L-Cysteine + Acetate (R00897, EC 2.5.1.47). Catalysed by cysteine synthase: BST96_08935, BST96_09230.
L-Serine <=> 5,10-Methylenetetrahydromethanopterin. L-Serine + 5,6,7,8-Tetrahydromethanopterin <=> 5,10-Methylenetetrahydromethanopterin + Glycine + H2O (R09099, EC 2.1.2.1). Catalysed by glycine hydroxymethyltransferase: glyA.
2-Phospho-D-glycerate <=> 3-Phospho-D-glycerate (R01518, EC 5.4.2.12). Catalysed by 2,3-bisphosphoglycerate-independent phosphoglycerate mutase: BST96_05390.
alpha-D-Glucose 6-phosphate <=> beta-D-Fructose 6-phosphate (R02740, EC 5.3.1.9). Catalysed by glucose-6-phosphate isomerase: BST96_08995, BST96_13860.
4-Hydroxybenzoate <=> Phenol. 4-Hydroxybenzoate <=> Phenol + CO2 (R01238, EC 4.1.1.61). Catalysed by flavin prenyltransferase: BST96_04040.
Formate <=> CO2. Formate + NAD+ <=> H+ + CO2 + NADH (R00519, EC 1.17.1.9). Catalysed by formate dehydrogenase major subunit: BST96_18850; formate dehydrogenase iron-sulfur subunit: BST96_18855; formate dehydrogenase subunit delta: BST96_18840; formate dehydrogenase subunit gamma: BST96_18860.
4-Hydroxybenzoate <=> 4-Hydroxybenzoyl-CoA. 4-Hydroxybenzoyl-CoA + H2O <=> 4-Hydroxybenzoate + CoA (R01301, EC 3.1.2.23). Catalysed by 4-hydroxybenzoyl-CoA thioesterase: BST96_13745.
S-(Hydroxymethyl)glutathione <=> S-Formylglutathione. S-(Hydroxymethyl)glutathione + NAD+ <=> S-Formylglutathione + NADH + H+ (R06983, EC 1.1.1.284). Catalysed by S-(hydroxymethyl)glutathione dehydrogenase / alcohol dehydrogenase: BST96_18450.
S-Formylglutathione <=> Formate. S-Formylglutathione + H2O <=> Formate + Glutathione (R00527, EC 3.1.2.12). Catalysed by S-formylglutathione hydrolase: BST96_18445.
L-Aspartate 4-semialdehyde <=> (2S,4S)-4-Hydroxy-2,3,4,5-tetrahydrodipicolinate. L-Aspartate 4-semialdehyde + Pyruvate <=> (2S,4S)-4-Hydroxy-2,3,4,5-tetrahydrodipicolinate + H2O (R10147, EC 4.3.3.7). Catalysed by 4-hydroxy-tetrahydrodipicolinate synthase: BST96_11735.
Pimeloyl-CoA <=> 6-Carboxyhex-2-enoyl-CoA. Pimeloyl-CoA + NAD+ <=> 6-Carboxyhex-2-enoyl-CoA + NADH + H+ (R05311, EC 1.3.1.62). Catalysed by pimeloyl-CoA dehydrogenase small subunit: BST96_16825.
3-Hydroxypimeloyl-CoA <=> 3-Oxopimeloyl-CoA. 3-Hydroxypimeloyl-CoA + NAD+ <=> 3-Oxopimeloyl-CoA + NADH + H+ (R05305, EC 1.1.1.35). Catalysed by 3-hydroxyacyl-CoA dehydrogenase / enoyl-CoA hydratase / 3-hydroxybutyryl-CoA epimerase: BST96_02695, BST96_16970; 3-hydroxyacyl-CoA dehydrogenase / enoyl-CoA hydratase / 3-hydroxybutyryl-CoA epimerase / enoyl-CoA isomerase: BST96_19125.
3-Oxopimeloyl-CoA <=> Glutaryl-CoA. 3-Oxopimeloyl-CoA + CoA <=> Glutaryl-CoA + Acetyl-CoA (R05586, EC 2.3.1.16). Catalysed by acetyl-CoA acyltransferase: BST96_14595, BST96_19130.
Ammonia <=> L-Glutamine. ATP + L-Glutamate + Ammonia <=> ADP + Orthophosphate + L-Glutamine (R00253, EC 6.3.1.2). Catalysed by glutamine synthetase: BST96_02510, BST96_04725, BST96_05250, BST96_05265, BST96_18745.
3'-Phosphoadenylyl sulfate <=> Adenylyl sulfate. 3'-Phosphoadenylyl sulfate + H2O <=> Adenylyl sulfate + Orthophosphate (R00508, EC 3.1.3.7). Catalysed by 3'(2'), 5'-bisphosphate nucleotidase: BST96_05510.
O-Succinyl-L-homoserine + Hydrogen sulfide <=> L-Homocysteine + Succinate (R01288, EC 2.5.1.-). Catalysed by O-succinylhomoserine sulfhydrylase: BST96_18565.
Methanethiol <=> Dimethyl sulfide. S-Adenosyl-L-methionine + Methanethiol <=> S-Adenosyl-L-homocysteine + Dimethyl sulfide (R11546, EC 2.1.1.334). Catalysed by methanethiol S-methyltransferase: BST96_11275.
Thiosulfate <=> Sulfite. Thiosulfate + Cyanide ion <=> Sulfite + Thiocyanate (R01931, EC 2.8.1.1). Catalysed by thiosulfate/3-mercaptopyruvate sulfurtransferase: BST96_03250, BST96_09585; thiosulfate sulfurtransferase: BST96_12720.
D-Glucose 1-phosphate <=> UDP-glucose. UTP + D-Glucose 1-phosphate <=> Diphosphate + UDP-glucose (R00289, EC 2.7.7.9). Catalysed by UTP--glucose-1-phosphate uridylyltransferase: BST96_10455.
UDP-glucose <=> UDP-glucuronate. UDP-glucose + H2O + 2 NAD+ <=> UDP-glucuronate + 2 NADH + 2 H+ (R00286, EC 1.1.1.22). Catalysed by UDPglucose 6-dehydrogenase: BST96_10445.
O-Phospho-L-serine <=> L-Serine. O-Phospho-L-serine + H2O <=> L-Serine + Orthophosphate (R00582, EC 3.1.3.3). Catalysed by phosphoserine phosphatase: BST96_05155; phosphoserine / homoserine phosphotransferase: BST96_19485.
Ethanol <=> Acetaldehyde. Ethanol + NAD+ <=> Acetaldehyde + NADH + H+ (R00754, EC 1.1.1.1). Catalysed by S-(hydroxymethyl)glutathione dehydrogenase / alcohol dehydrogenase: BST96_18450.
D-Fructose 1-phosphate <=> Glycerone phosphate. D-Fructose 1-phosphate <=> Glycerone phosphate + D-Glyceraldehyde (R02568, EC 4.1.2.13). Catalysed by fructose-bisphosphate aldolase, class II: BST96_06000.
D-Glucose 1-phosphate <=> alpha-D-Glucose 6-phosphate (R00959, EC 5.4.2.2). Catalysed by phosphomannomutase / phosphoglucomutase: BST96_08595.
Butanoyl-CoA <=> Crotonoyl-CoA. Butanoyl-CoA + NAD+ <=> Crotonoyl-CoA + NADH + H+ (R01171, EC 1.3.1.44). Catalysed by enoyl-[acyl-carrier protein] reductase / trans-2-enoyl-CoA reductase (NAD+): BST96_13055.
L-Homoserine <=> O-Phospho-L-homoserine. ATP + L-Homoserine <=> ADP + O-Phospho-L-homoserine (R01771, EC 2.7.1.39). Catalysed by phosphoserine / homoserine phosphotransferase: BST96_19485.
O-Phospho-L-homoserine <=> L-Threonine. O-Phospho-L-homoserine + H2O <=> L-Threonine + Orthophosphate (R01466, EC 4.2.3.1). Catalysed by threonine synthase: BST96_15525.
L-Homoserine <=> L-Aspartate 4-semialdehyde. L-Homoserine + NAD+ <=> L-Aspartate 4-semialdehyde + NADH + H+ (R01773, EC 1.1.1.3). Catalysed by homoserine dehydrogenase: BST96_15520.
L-Homoserine <=> L-Aspartate 4-semialdehyde. L-Homoserine + NADP+ <=> L-Aspartate 4-semialdehyde + NADPH + H+ (R01775, EC 1.1.1.3). Catalysed by homoserine dehydrogenase: BST96_15520.
L-Homoserine <=> O-Succinyl-L-homoserine. Succinyl-CoA + L-Homoserine <=> CoA + O-Succinyl-L-homoserine (R01777, EC 2.3.1.46). Catalysed by homoserine O-acetyltransferase/O-succinyltransferase: BST96_06130.
Testosterone <=> Androstenedione. Testosterone + NAD+ <=> Androstenedione + NADH + H+ (R01836, EC 1.1.1.51). Catalysed by 3(or 17)beta-hydroxysteroid dehydrogenase: BST96_18245.
Testosterone <=> Androstenedione. Testosterone + NADP+ <=> Androstenedione + NADPH + H+ (R01838, EC 1.1.1.51). Catalysed by 3(or 17)beta-hydroxysteroid dehydrogenase: BST96_18245.
LL-2,6-Diaminoheptanedioate <=> meso-2,6-Diaminoheptanedioate (R02735, EC 5.1.1.7). Catalysed by diaminopimelate epimerase: BST96_08435.
L-Fuculose 1-phosphate <=> (S)-Lactaldehyde + Glycerone phosphate. L-Fuculose 1-phosphate <=> Glycerone phosphate + (S)-Lactaldehyde (R02262, EC 4.1.2.17). Catalysed by L-fuculose-phosphate aldolase: BST96_11225.
2-Carboxy-2,5-dihydro-5-oxofuran-2-acetate <=> 2-Oxo-2,3-dihydrofuran-5-acetate. 2-Carboxy-2,5-dihydro-5-oxofuran-2-acetate <=> 2-Oxo-2,3-dihydrofuran-5-acetate + CO2 (R03470, EC 4.1.1.44). Catalysed by 4-carboxymuconolactone decarboxylase: BST96_02905.
Geranoyl-CoA <=> 3-(4-Methylpent-3-en-1-yl)pent-2-enedioyl-CoA. ATP + Geranoyl-CoA + HCO3- <=> ADP + Orthophosphate + 3-(4-Methylpent-3-en-1-yl)pent-2-enedioyl-CoA (R03494, EC 6.4.1.5). Catalysed by geranyl-CoA carboxylase alpha subunit: BST96_16510; geranyl-CoA carboxylase beta subunit: BST96_16500.
3-(4-Methylpent-3-en-1-yl)pent-2-enedioyl-CoA <=> 3-Hydroxy-3-(4-methylpent-3-en-1-yl)glutaryl-CoA. 3-Hydroxy-3-(4-methylpent-3-en-1-yl)glutaryl-CoA <=> 3-(4-Methylpent-3-en-1-yl)pent-2-enedioyl-CoA + H2O (R03493, EC 4.2.1.57). Catalysed by isohexenylglutaconyl-CoA hydratase: BST96_16505.
3-Hydroxy-3-(4-methylpent-3-en-1-yl)glutaryl-CoA <=> 7-Methyl-3-oxo-6-octenoyl-CoA. 3-Hydroxy-3-(4-methylpent-3-en-1-yl)glutaryl-CoA <=> 7-Methyl-3-oxo-6-octenoyl-CoA + Acetate (R08090, EC 4.1.3.4). Catalysed by hydroxymethylglutaryl-CoA lyase: BST96_03975, BST96_04075, BST96_20205.
7-Methyl-3-oxo-6-octenoyl-CoA <=> 5-Methylhex-4-enoyl-CoA + Acetyl-CoA. 7-Methyl-3-oxo-6-octenoyl-CoA + CoA <=> 5-Methylhex-4-enoyl-CoA + Acetyl-CoA (R08091, EC 2.3.1.16). Catalysed by acetyl-CoA acyltransferase: BST96_14595, BST96_19130.
(2E)-5-Methylhexa-2,4-dienoyl-CoA <=> 3-Hydroxy-5-methylhex-4-enoyl-CoA. (2E)-5-Methylhexa-2,4-dienoyl-CoA + H2O <=> 3-Hydroxy-5-methylhex-4-enoyl-CoA (R08093, EC 4.2.1.17). Catalysed by 3-hydroxyacyl-CoA dehydrogenase / enoyl-CoA hydratase / 3-hydroxybutyryl-CoA epimerase: BST96_02695, BST96_16970; 3-hydroxyacyl-CoA dehydrogenase / enoyl-CoA hydratase / 3-hydroxybutyryl-CoA epimerase / enoyl-CoA isomerase: BST96_19125.
3-Hydroxy-5-methylhex-4-enoyl-CoA <=> 5-Methyl-3-oxo-4-hexenoyl-CoA. 3-Hydroxy-5-methylhex-4-enoyl-CoA + NAD+ <=> 5-Methyl-3-oxo-4-hexenoyl-CoA + NADH + H+ (R08094, EC 1.1.1.35). Catalysed by 3-hydroxyacyl-CoA dehydrogenase / enoyl-CoA hydratase / 3-hydroxybutyryl-CoA epimerase: BST96_02695, BST96_16970; 3-hydroxyacyl-CoA dehydrogenase / enoyl-CoA hydratase / 3-hydroxybutyryl-CoA epimerase / enoyl-CoA isomerase: BST96_19125.
5-Methyl-3-oxo-4-hexenoyl-CoA <=> 3-Methylcrotonyl-CoA. 5-Methyl-3-oxo-4-hexenoyl-CoA + CoA <=> 3-Methylcrotonyl-CoA + Acetyl-CoA (R08095, EC 2.3.1.16). Catalysed by acetyl-CoA acyltransferase: BST96_14595, BST96_19130.
O-Phospho-L-serine <=> 3-Phosphonooxypyruvate. O-Phospho-L-serine + 2-Oxoglutarate <=> 3-Phosphonooxypyruvate + L-Glutamate (R04173, EC 2.6.1.52). Catalysed by phosphoserine aminotransferase: BST96_13485.
2,3,4,5-Tetrahydrodipicolinate <=> (2S,4S)-4-Hydroxy-2,3,4,5-tetrahydrodipicolinate. 2,3,4,5-Tetrahydrodipicolinate + NAD+ + H2O <=> (2S,4S)-4-Hydroxy-2,3,4,5-tetrahydrodipicolinate + NADH + H+ (R04198, EC 1.17.1.8). Catalysed by 4-hydroxy-tetrahydrodipicolinate reductase: BST96_03680.
2,3,4,5-Tetrahydrodipicolinate <=> (2S,4S)-4-Hydroxy-2,3,4,5-tetrahydrodipicolinate. 2,3,4,5-Tetrahydrodipicolinate + NADP+ + H2O <=> (2S,4S)-4-Hydroxy-2,3,4,5-tetrahydrodipicolinate + NADPH + H+ (R04199, EC 1.17.1.8). Catalysed by 4-hydroxy-tetrahydrodipicolinate reductase: BST96_03680.
2,3,4,5-Tetrahydrodipicolinate <=> N-Succinyl-2-L-amino-6-oxoheptanedioate. Succinyl-CoA + 2,3,4,5-Tetrahydrodipicolinate + H2O <=> CoA + N-Succinyl-2-L-amino-6-oxoheptanedioate (R04365, EC 2.3.1.117). Catalysed by 2,3,4,5-tetrahydropyridine-2,6-dicarboxylate N-succinyltransferase: BST96_13120.
N-Succinyl-LL-2,6-diaminoheptanedioate <=> N-Succinyl-2-L-amino-6-oxoheptanedioate. N-Succinyl-LL-2,6-diaminoheptanedioate + 2-Oxoglutarate <=> N-Succinyl-2-L-amino-6-oxoheptanedioate + L-Glutamate (R04475, EC 2.6.1.17). Catalysed by acetylornithine/N-succinyldiaminopimelate aminotransferase: BST96_10755; N-succinyldiaminopimelate aminotransferase: BST96_13195.
1,2-Dichloroethane <=> 2-Chloroethanol. 1,2-Dichloroethane + H2O <=> 2-Chloroethanol + Hydrochloric acid (R05284, EC 3.8.1.5). Catalysed by haloalkane dehalogenase: BST96_13625, BST96_14490.
Chloroacetaldehyde <=> Chloroacetic acid. Chloroacetaldehyde + NAD+ + H2O <=> Chloroacetic acid + NADH + H+ (R05286, EC 1.2.1.3). Catalysed by aldehyde dehydrogenase (NAD+): BST96_02605, BST96_16835, BST96_17860, BST96_20125, BST96_20245.
trans-1,3-Dichloropropene <=> trans-3-Chloro-2-propene-1-ol. trans-1,3-Dichloropropene + H2O <=> trans-3-Chloro-2-propene-1-ol + Hydrochloric acid (R05367, EC 3.8.1.5). Catalysed by haloalkane dehalogenase: BST96_13625, BST96_14490.
trans-3-Chloro-2-propene-1-ol <=> trans-3-Chloroallyl aldehyde. trans-3-Chloro-2-propene-1-ol + NAD+ <=> trans-3-Chloroallyl aldehyde + NADH + H+ (R05233, EC 1.1.1.1). Catalysed by S-(hydroxymethyl)glutathione dehydrogenase / alcohol dehydrogenase: BST96_18450.
trans-3-Chloroallyl aldehyde <=> trans-3-Chloroacrylic acid. trans-3-Chloroallyl aldehyde + H2O <=> trans-3-Chloroacrylic acid + 2 H+ (R05237, EC 1.2.1.3). Catalysed by aldehyde dehydrogenase (NAD+): BST96_02605, BST96_16835, BST96_17860, BST96_20125, BST96_20245.
cis-1,3-Dichloropropene <=> cis-3-Chloro-2-propene-1-ol. cis-1,3-Dichloropropene + H2O <=> cis-3-Chloro-2-propene-1-ol + Hydrochloric acid (R05368, EC 3.8.1.5). Catalysed by haloalkane dehalogenase: BST96_13625, BST96_14490.
cis-3-Chloro-2-propene-1-ol <=> cis-3-Chloroallyl aldehyde. cis-3-Chloro-2-propene-1-ol + NAD+ <=> cis-3-Chloroallyl aldehyde + NADH + H+ (R05234, EC 1.1.1.1). Catalysed by S-(hydroxymethyl)glutathione dehydrogenase / alcohol dehydrogenase: BST96_18450.
cis-3-Chloroallyl aldehyde <=> cis-3-Chloroacrylic acid. cis-3-Chloroallyl aldehyde + H2O <=> cis-3-Chloroacrylic acid + 2 H+ (R05238, EC 1.2.1.3). Catalysed by aldehyde dehydrogenase (NAD+): BST96_02605, BST96_16835, BST96_17860, BST96_20125, BST96_20245.
1,3,4,6-Tetrachloro-1,4-cyclohexadiene <=> 2,4,5-Trichloro-2,5-cyclohexadiene-1-ol. 1,3,4,6-Tetrachloro-1,4-cyclohexadiene + H2O <=> 2,4,5-Trichloro-2,5-cyclohexadiene-1-ol + Hydrochloric acid (R05369, EC 3.8.1.5). Catalysed by haloalkane dehalogenase: BST96_13625, BST96_14490.
2,4,5-Trichloro-2,5-cyclohexadiene-1-ol <=> 2,5-Dichloro-2,5-cyclohexadiene-1,4-diol. 2,4,5-Trichloro-2,5-cyclohexadiene-1-ol + H2O <=> 2,5-Dichloro-2,5-cyclohexadiene-1,4-diol + Hydrochloric acid (R05370, EC 3.8.1.5). Catalysed by haloalkane dehalogenase: BST96_13625, BST96_14490.
2,4-Dichlorophenol <=> 3,5-Dichlorocatechol. 2,4-Dichlorophenol + Oxygen + NADPH + H+ <=> 3,5-Dichlorocatechol + NADP+ + H2O (R03997, EC 1.14.13.20). Catalysed by 2,4-dichlorophenol 6-monooxygenase: BST96_10705.
Phenylacetaldehyde <=> Phenylacetic acid. Phenylacetaldehyde + NAD+ + H2O <=> Phenylacetic acid + NADH + H+ (R02536, EC 1.2.1.39). Catalysed by phenylacetaldehyde dehydrogenase: BST96_02810, BST96_02850, BST96_04250.
Benzoylacetyl-CoA <=> Benzoyl-CoA. Benzoylacetyl-CoA + CoA <=> Benzoyl-CoA + Acetyl-CoA (R05506, EC 2.3.1.16). Catalysed by acetyl-CoA acyltransferase: BST96_14595, BST96_19130.
3-(3-Hydroxyphenyl)propanoic acid <=> 3-(2,3-Dihydroxyphenyl)propanoate. 3-(3-Hydroxyphenyl)propanoic acid + Oxygen + NADH + H+ <=> 3-(2,3-Dihydroxyphenyl)propanoate + H2O + NAD+ (R06786, EC 1.14.13.127). Catalysed by 3-(3-hydroxy-phenyl)propionate hydroxylase: BST96_17355.
Phenylpropanoate <=> cis-3-(Carboxy-ethyl)-3,5-cyclo-hexadiene-1,2-diol. Phenylpropanoate + Oxygen + NADH + H+ <=> cis-3-(Carboxy-ethyl)-3,5-cyclo-hexadiene-1,2-diol + NAD+ (R06782, EC 1.14.12.19). Catalysed by 3-phenylpropionate/trans-cinnamate dioxygenase ferredoxin component: BST96_03565.
4-Chlorophenol <=> 4-Chlorocatechol. 4-Chlorophenol + Oxygen + NADPH + H+ <=> 4-Chlorocatechol + NADP+ + H2O (R05441, EC 1.14.13.20). Catalysed by 2,4-dichlorophenol 6-monooxygenase: BST96_10705.
Limonene-1,2-epoxide <=> Limonene-1,2-diol. Limonene-1,2-epoxide + H2O <=> Limonene-1,2-diol (R05784, EC 3.3.2.8). Catalysed by limonene-1,2-epoxide hydrolase: BST96_01770, BST96_04275.
1-Hydroxymethylnaphthalene <=> 1-Naphthaldehyde. 1-Hydroxymethylnaphthalene + NAD+ <=> 1-Naphthaldehyde + NADH + H+ (R06917, EC 1.1.1.1). Catalysed by S-(hydroxymethyl)glutathione dehydrogenase / alcohol dehydrogenase: BST96_18450.
(2-Naphthyl)methanol <=> 2-Naphthaldehyde. (2-Naphthyl)methanol + NAD+ <=> 2-Naphthaldehyde + NADH + H+ (R06927, EC 1.1.1.1). Catalysed by S-(hydroxymethyl)glutathione dehydrogenase / alcohol dehydrogenase: BST96_18450.
beta-1,2,3,4,5,6-Hexachlorocyclohexane <=> beta-2,3,4,5,6-Pentachlorocyclohexanol. beta-1,2,3,4,5,6-Hexachlorocyclohexane + H2O <=> beta-2,3,4,5,6-Pentachlorocyclohexanol + Hydrochloric acid (R07669, EC 3.8.1.5). Catalysed by haloalkane dehalogenase: BST96_13625, BST96_14490.
beta-2,3,4,5,6-Pentachlorocyclohexanol <=> beta-2,3,5,6-Tetrachloro-1,4-cyclohexanediol. beta-2,3,4,5,6-Pentachlorocyclohexanol + H2O <=> beta-2,3,5,6-Tetrachloro-1,4-cyclohexanediol + Hydrochloric acid (R07670, EC 3.8.1.5). Catalysed by haloalkane dehalogenase: BST96_13625, BST96_14490.
Thiobenzamide <=> Thiobenzamide S-oxide. Thiobenzamide + Oxygen + NADPH + H+ <=> Thiobenzamide S-oxide + NADP+ + H2O (R07836, EC 1.14.13.-). Catalysed by monooxygenase: BST96_00405.
Thiobenzamide S-oxide <=> Thiobenzamide S,S-dioxide. Thiobenzamide S-oxide + NADPH + H+ + Oxygen <=> Thiobenzamide S,S-dioxide + NADP+ + H2O (R07837, EC 1.14.13.-). Catalysed by monooxygenase: BST96_00405.
Citronellate <=> Citronellyl-CoA. Citronellate + CoA + ATP <=> Citronellyl-CoA + AMP + Diphosphate (R08088, EC 6.2.1.-). Catalysed by citronellyl-CoA synthetase: BST96_14450.
Citronellyl-CoA <=> Geranoyl-CoA. Citronellyl-CoA + Acceptor <=> Geranoyl-CoA + Reduced acceptor (R08089, EC 1.3.99.-). Catalysed by citronellyl-CoA dehydrogenase: BST96_08280.
(4S)-Limonene-1,2-epoxide <=> (1R,2R,4S)-Limonene-1,2-diol. (4S)-Limonene-1,2-epoxide + H2O <=> (1R,2R,4S)-Limonene-1,2-diol (R09387, EC 3.3.2.8). Catalysed by limonene-1,2-epoxide hydrolase: BST96_01770, BST96_04275.
Epiandrosterone <=> 5alpha-Androstane-3,17-dione. Epiandrosterone + NAD+ <=> 5alpha-Androstane-3,17-dione + NADH + H+ (R09956, EC 1.1.1.51). Catalysed by 3(or 17)beta-hydroxysteroid dehydrogenase: BST96_18245.
Dehydroepiandrosterone <=> 5-Androstene-3,17-dione. Dehydroepiandrosterone + NAD+ <=> 5-Androstene-3,17-dione + NADH + H+ (R09957, EC 1.1.1.51). Catalysed by 3(or 17)beta-hydroxysteroid dehydrogenase: BST96_18245.
5-Androstene-3,17-dione <=> Androstenedione (R09955, EC 5.3.3.1). Catalysed by steroid Delta-isomerase: BST96_05805.
3,24-Dioxocholest-4-en-26-oyl-CoA <=> 3-Oxochol-4-en-24-oyl-CoA. 3,24-Dioxocholest-4-en-26-oyl-CoA + CoA <=> 3-Oxochol-4-en-24-oyl-CoA + Propanoyl-CoA (R13467, EC 2.3.1.16). Catalysed by acetyl-CoA acyltransferase: BST96_14595, BST96_19130.
3,22-Dioxochol-4-en-24-oyl-CoA <=> 3-Oxopregnene-20-carboxyl-CoA. 3,22-Dioxochol-4-en-24-oyl-CoA + CoA <=> 3-Oxopregnene-20-carboxyl-CoA + Acetyl-CoA (R13471, EC 2.3.1.16). Catalysed by acetyl-CoA acyltransferase: BST96_14595, BST96_19130.
3-[(3aS,4S,5R,7aS)-5-Hydroxy-7a-methyl-1-oxooctahydro-1H-inden-4-yl]-3-oxopropanoyl-CoA <=> (3aS,4S,5R,7aS)-5-Hydroxy-7a-methyl-1-oxooctahydro-1H-indene-4-carboxyl-CoA + Acetyl-CoA. 3-[(3aS,4S,5R,7aS)-5-Hydroxy-7a-methyl-1-oxooctahydro-1H-inden-4-yl]-3-oxopropanoyl-CoA + CoA <=> (3aS,4S,5R,7aS)-5-Hydroxy-7a-methyl-1-oxooctahydro-1H-indene-4-carboxyl-CoA + Acetyl-CoA (R13479, EC 2.3.1.16). Catalysed by acetyl-CoA acyltransferase: BST96_14595, BST96_19130.
9-Carboxy-6-methyl-3,7-dioxononanoyl-CoA <=> 7-Carboxy-4-methyl-5-oxoheptanoyl-CoA. 9-Carboxy-6-methyl-3,7-dioxononanoyl-CoA + CoA <=> 7-Carboxy-4-methyl-5-oxoheptanoyl-CoA + Acetyl-CoA (R13483, EC 2.3.1.16). Catalysed by acetyl-CoA acyltransferase: BST96_14595, BST96_19130.

## Other genes on the map
BST96_16025: carnitine dehydratase [K01796; EC 5.1.99.4]
BST96_16975: carnitine dehydratase [K01796; EC 5.1.99.4]
BST96_04030: ferredoxin [K04755]
BST96_08255: enoyl-CoA hydratase [K28232; EC 4.2.1.-]
BST96_16485: enoyl-CoA hydratase [K28232; EC 4.2.1.-]

## Modules complete in this genome
Pentose phosphate pathway, non-oxidative phase, fructose-6P => ribose-5P (M00007)
Entner-Doudoroff pathway, glucose-6P => glyceraldehyde-3P + pyruvate (M00008)
Dissimilatory nitrate reduction, nitrate => ammonia (M00530)
CAM (Crassulacean acid metabolism), light (M00169)
